Beta oxidation of even-chain fatty acids (peroxisomal) in Homo sapiens
Subsystem of ecModel (SysBioChalmers/EnzymeConstrained_humanModels), a genome-scale metabolic model of Homo sapiens. It holds 47 reactions and 6 genes.
The model file names no subsystems; reactions are grouped by the subsystem or pathway that their identifiers have in BiGG, VMH, KEGG or MetaCyc, so a group may be only a fragment of its pathway.

1. (arm)
   hexacosanoyl-CoA + O2 → pmet_HMR_3057  (peroxisome)
   Genes: ACOX3 or ACOX1

2. (No1)
   (2E)-hexacosenoyl-CoA [peroxisome] + H2O [peroxisome] + 1.52877e-07 prot_Q08426 [extracellular] → 3-hydroxyhexacosanoyl-CoA [peroxisome]
   Genes: EHHADH

3. (arm)
   3-hydroxyhexacosanoyl-CoA + NAD+ → pmet_HMR_3059  (peroxisome)
   Genes: EHHADH or HSD17B4

4. (arm)
   3-oxohexacosanoyl-CoA + CoA → pmet_HMR_3060  (peroxisome)
   Genes: ACAA1 or MYO5B

5. (arm)
   O2 + tetracosanoyl-CoA → pmet_HMR_3062  (peroxisome)
   Genes: ACOX3 or ACOX1

6. (No1)
   (2E)-tetracosenoyl-CoA [peroxisome] + H2O [peroxisome] + 1.52877e-07 prot_Q08426 [extracellular] → 3-hydroxytetracosanoyl-CoA [peroxisome]
   Genes: EHHADH

7. (arm)
   3-hydroxytetracosanoyl-CoA + NAD+ → pmet_HMR_3064  (peroxisome)
   Genes: EHHADH or HSD17B4

8. (arm)
   3-oxotetracosanoyl-CoA + CoA → pmet_HMR_3065  (peroxisome)
   Genes: ACAA1 or MYO5B

9. (arm)
   docosanoyl-CoA + O2 → pmet_HMR_3066  (peroxisome)
   Genes: ACOX3 or ACOX1

10. (No1)
   (2E)-docosenoyl-CoA [peroxisome] + H2O [peroxisome] + 1.52877e-07 prot_Q08426 [extracellular] → 3-hydroxydocosanoyl-CoA [peroxisome]
   Genes: EHHADH

11. (arm)
   3-hydroxydocosanoyl-CoA + NAD+ → pmet_HMR_3068  (peroxisome)
   Genes: EHHADH or HSD17B4

12. (arm)
   3-oxodocosanoyl-CoA + CoA → pmet_HMR_3069  (peroxisome)
   Genes: ACAA1 or MYO5B

13. (arm)
   eicosanoyl-CoA + O2 → pmet_HMR_3070  (peroxisome)
   Genes: ACOX3 or ACOX1

14. (No1)
   (2E)-eicosenoyl-CoA [peroxisome] + H2O [peroxisome] + 1.52877e-07 prot_Q08426 [extracellular] → 3-hydroxyeicosanoyl-CoA [peroxisome]
   Genes: EHHADH

15. (arm)
   3-hydroxyeicosanoyl-CoA + NAD+ → pmet_HMR_3072  (peroxisome)
   Genes: EHHADH or HSD17B4

16. (arm)
   3-oxoeicosanoyl-CoA + CoA → pmet_HMR_3073  (peroxisome)
   Genes: ACAA1 or MYO5B

17. (arm)
   O2 + stearoyl-CoA → pmet_HMR_3074  (peroxisome)
   Genes: ACOX3 or ACOX1

18. (No1)
   (2E)-octadecenoyl-CoA [peroxisome] + H2O [peroxisome] + 1.52877e-07 prot_Q08426 [extracellular] → 3-hydroxyoctadecanoyl-CoA [peroxisome]
   Genes: EHHADH

19. (arm)
   3-hydroxyoctadecanoyl-CoA + NAD+ → pmet_HMR_3076  (peroxisome)
   Genes: EHHADH or HSD17B4

20. (arm)
   3-oxooctadecanoyl-CoA + CoA → pmet_HMR_3077  (peroxisome)
   Genes: ACAA1 or MYO5B

21. (arm)
   O2 + palmitoyl-CoA → pmet_HMR_3078  (peroxisome)
   Genes: ACOX3 or ACOX1

22. (No1)
   (2E)-hexadecenoyl-CoA [peroxisome] + H2O [peroxisome] + 1.52877e-07 prot_Q08426 [extracellular] → (S)-3-hydroxyhexadecanoyl-CoA [peroxisome]
   Genes: EHHADH

23. (arm)
   (S)-3-hydroxyhexadecanoyl-CoA + NAD+ → pmet_HMR_3080  (peroxisome)
   Genes: EHHADH or HSD17B4

24. (arm)
   3-oxopalmitoyl-CoA + CoA → pmet_HMR_3081  (peroxisome)
   Genes: ACAA1 or MYO5B

25. (arm)
   myristoyl-CoA + O2 → pmet_HMR_3082  (peroxisome)
   Genes: ACOX3 or ACOX1

26. (No1)
   (2E)-tetradecenoyl-CoA [peroxisome] + H2O [peroxisome] + 1.52877e-07 prot_Q08426 [extracellular] → (S)-3-hydroxytetradecanoyl-CoA [peroxisome]
   Genes: EHHADH

27. (arm)
   (S)-3-hydroxytetradecanoyl-CoA + NAD+ → pmet_HMR_3084  (peroxisome)
   Genes: EHHADH or HSD17B4

28. (arm)
   3-oxotetradecanoyl-CoA + CoA → pmet_HMR_3085  (peroxisome)
   Genes: ACAA1 or MYO5B

29. (arm)
   lauroyl-CoA + O2 → pmet_HMR_3086  (peroxisome)
   Genes: ACOX3 or ACOX1

30. (No1)
   (2E)-dodecenoyl-CoA [peroxisome] + H2O [peroxisome] + 1.52877e-07 prot_Q08426 [extracellular] → (S)-3-hydroxydodecanoyl-CoA [peroxisome]
   Genes: EHHADH

31. (arm)
   (S)-3-hydroxydodecanoyl-CoA + NAD+ → pmet_HMR_3088  (peroxisome)
   Genes: EHHADH or HSD17B4

32. (arm)
   3-oxododecanoyl-CoA + CoA → pmet_HMR_3089  (peroxisome)
   Genes: ACAA1 or MYO5B

33. (arm)
   decanoyl-CoA + O2 → pmet_HMR_3090  (peroxisome)
   Genes: ACOX3 or ACOX1

34. (No1)
   (2E)-decenoyl-CoA [peroxisome] + H2O [peroxisome] + 1.52877e-07 prot_Q08426 [extracellular] → (S)-hydroxydecanoyl-CoA [peroxisome]
   Genes: EHHADH

35. (arm)
   (S)-hydroxydecanoyl-CoA + NAD+ → pmet_HMR_3092  (peroxisome)
   Genes: EHHADH or HSD17B4

36. (arm)
   3-oxodecanoyl-CoA + CoA → pmet_HMR_3093  (peroxisome)
   Genes: ACAA1 or MYO5B

37. (arm)
   O2 + octanoyl-CoA → pmet_HMR_3094  (peroxisome)
   Genes: ACOX3 or ACOX1

38. (No1)
   (2E)-octenoyl-CoA [peroxisome] + H2O [peroxisome] + 1.52877e-07 prot_Q08426 [extracellular] → (S)-hydroxyoctanoyl-CoA [peroxisome]
   Genes: EHHADH

39. (arm)
   (S)-hydroxyoctanoyl-CoA + NAD+ → pmet_HMR_3096  (peroxisome)
   Genes: EHHADH or HSD17B4

40. (arm)
   3-oxooctanoyl-CoA + CoA → pmet_HMR_3097  (peroxisome)
   Genes: ACAA1 or MYO5B

41. (arm)
   hexanoyl-CoA + O2 → pmet_HMR_3098  (peroxisome)
   Genes: ACOX3 or ACOX1

42. (No1)
   (2E)-hexenoyl-CoA [peroxisome] + H2O [peroxisome] + 1.52877e-07 prot_Q08426 [extracellular] → (S)-hydroxyhexanoyl-CoA [peroxisome]
   Genes: EHHADH

43. (arm)
   (S)-hydroxyhexanoyl-CoA + NAD+ → pmet_HMR_3100  (peroxisome)
   Genes: EHHADH or HSD17B4

44. (arm)
   3-oxohexanoyl-CoA + CoA → pmet_HMR_3101  (peroxisome)
   Genes: ACAA1 or MYO5B

45. (arm)
   butyryl-CoA + O2 → pmet_HMR_3102  (peroxisome)
   Genes: ACOX3 or ACOX1

46. (No1)
   crotonyl-CoA [peroxisome] + H2O [peroxisome] + 4.90167e-08 prot_Q08426 [extracellular] → (S)-3-hydroxybutyryl-CoA [peroxisome]
   Genes: EHHADH

47. (arm)
   (S)-3-hydroxybutyryl-CoA + NAD+ → pmet_HMR_3104  (peroxisome)
   Genes: EHHADH or HSD17B4

Genes: ACOX3, ACOX1, EHHADH, HSD17B4, ACAA1, MYO5B